Degradation of aromatic compounds - Sporomusa silvacetica
KEGG pathway ssid01220
Organism: Sporomusa silvacetica (Prokaryotes > Bacteria > other Bacillota > Sporomusa)
Derived from the reference map by orthology, which does not show that the pathway is active here.
Only part of this genome's gene assignments is listed here.
Class: Pathway map

Microorganisms are known to be capable of degrading diverse chemical substances including man-made chemicals in the environment that are mostly aromatic compounds. This diagram illustrates combination patterns of reaction modules for biodegradation of aromatic compounds, consisting of three main types of ring dihydroxylation modules, followed by meta- or ortho-cleavage modules, together with an optional preprocessing module for converting methyl group to carboxyl group on the aromatic ring.

Reactions
  4-Hydroxy-2-oxopentanoate => Pyruvate + Acetaldehyde. Acetaldehyde + Pyruvate <=> 4-Hydroxy-2-oxopentanoate (R00750, EC 4.1.3.39). Catalysed by 4-hydroxy 2-oxovalerate aldolase: SPSIL_007190.
  Acetaldehyde => Acetyl-CoA. Acetaldehyde + CoA + NAD+ <=> Acetyl-CoA + NADH + H+ (R00228, EC 1.2.1.10). Catalysed by acetaldehyde dehydrogenase: bphJ (SPSIL_007180).
  4-Methylbenzyl alcohol => p-Tolualdehyde. 4-Methylbenzyl alcohol + NAD+ <=> p-Tolualdehyde + NADH + H+ (R05282, EC 1.1.1.90). Catalysed by aryl-alcohol dehydrogenase: xylB_2 (SPSIL_006540), xylB_3 (SPSIL_024670).
  2-Methylbenzyl alcohol => 2-Methylbenzaldehyde. 2-Methylbenzyl alcohol + NAD+ <=> 2-Methylbenzaldehyde + NADH + H+ (R05348, EC 1.1.1.90). Catalysed by aryl-alcohol dehydrogenase: xylB_2, xylB_3.
  3-Methylbenzyl alcohol => 3-Methylbenzaldehyde. 3-Methylbenzyl alcohol + NAD+ <=> 3-Methylbenzaldehyde + NADH + H+ (R05347, EC 1.1.1.90). Catalysed by aryl-alcohol dehydrogenase: xylB_2, xylB_3.
  Benzoyl-CoA => Cyclohexa-1,5-diene-1-carbonyl-CoA. Benzoyl-CoA + Reduced ferredoxin + 2 ATP + 2 H2O <=> Cyclohexa-1,5-diene-1-carbonyl-CoA + Oxidized ferredoxin + 2 Orthophosphate + 2 ADP (R02451, EC 1.3.7.8). Catalysed by benzoyl-CoA reductase subunit A: hadI_3 (SPSIL_024000); benzoyl-CoA reductase subunit D: hadI_2 (SPSIL_023990).
  Benzyl alcohol => Benzaldehyde. Benzyl alcohol + NAD+ <=> Benzaldehyde + NADH + H+ (R01763, EC 1.1.1.90). Catalysed by aryl-alcohol dehydrogenase: xylB_2, xylB_3.
  Phenol => 4-Hydroxybenzoate. 4-Hydroxybenzoate <=> Phenol + CO2 (R01238, EC 4.1.1.61). Catalysed by flavin prenyltransferase: ecdB (SPSIL_015890).
  1-Hydroxymethylnaphthalene => 1-Naphthaldehyde. 1-Hydroxymethylnaphthalene + NAD+ <=> 1-Naphthaldehyde + NADH + H+ (R06917, EC 1.1.1.1). Catalysed by alcohol dehydrogenase: dhaT_3 (SPSIL_012740), adhB_1 (SPSIL_017730).
  (2-Naphthyl)methanol => 2-Naphthaldehyde. (2-Naphthyl)methanol + NAD+ <=> 2-Naphthaldehyde + NADH + H+ (R06927, EC 1.1.1.1). Catalysed by alcohol dehydrogenase: dhaT_3, adhB_1.
